One subsystem of Lactobacillus crispatus strain UMNLC22 (Tjmoutinho/Lactobacillus), a genome-scale metabolic model of Lactobacillus crispatus: 4 reactions and 3 genes.
The model file names no subsystems; reactions are grouped by the subsystem or pathway that their identifiers have in BiGG, VMH, KEGG or MetaCyc, so a group may be only a fragment of its pathway.

- H2O + H+ + Cyromazine <=> NH3 + N-Cyclopropylammeline in the cytosol. rxn04779 (EC 3.5.4.-), encoded by 47770__SBML_DOTVSBML_DOT__peg_._823.
- H2O + H+ + N-Cyclopropylammeline <=> NH3 + N-Cyclopropylammelide in the cytosol. rxn04780 (EC 3.5.4.-), encoded by 47770__SBML_DOTVSBML_DOT__peg_._823.
- H2O + H+ + N-Cyclopropylammelide <=> Cyanuric acid + Cyclopropylamine in the cytosol. rxn04781 (EC 3.5.4.-), encoded by 47770__SBML_DOTVSBML_DOT__peg_._823.
- H2O + Biuret <=> NH3 + Allophanate in the cytosol. biuret amidohydrolase (EC 3.5.1.84), encoded by 47770__SBML_DOTVSBML_DOT__peg_._1614 or 47770__SBML_DOTVSBML_DOT__peg_._289.

Subsystem: Atrazine degradation